Ascorbate and aldarate metabolism in an organism or community that the file does not name
Subsystem of zebraGEM2_model (sysbiolux/IDARE-QuickStart), a genome-scale metabolic model of an organism or community that the file does not name. It holds 3 reactions and 8 genes.
The model file names no subsystems; reactions are grouped by the subsystem or pathway that their identifiers have in BiGG, VMH, KEGG or MetaCyc, so a group may be only a fragment of its pathway.

1. D-Glucuronolactone:NAD+ oxidoreductase [cytosol], EC 1.2.1.3
   Glac c + 2 H2O + NAD+ => D-Glucarate + H+ + NADH  (cytoplasm)
   Genes: aldh9a1b or aldh9a1a.1

2. D-Glucuronolactone:NAD+ oxidoreductase [mitochondria], EC 1.2.1.3
   Glac c + 2 H2O + NAD+ => D-Glucarate + H+ + NADH  (mitochondrial matrix)
   Genes: aldh7a1 or aldh2.2 or aldh2.1 or aldh2l

3. 2-Oxobutanoate dehydrogenase [cytosol], EC 1.8.5.1
   Dhdascb c + 2 Reduced glutathione => H+ + L-Ascorbate + Oxidized glutathione  (cytoplasm)
   Genes: glrx or glrx2

Genes: aldh9a1b, aldh9a1a.1, aldh7a1, aldh2.2, aldh2.1, aldh2l, glrx, glrx2